# Steroid degradation - Salmonella enterica subsp. enterica serovar Bovismorbificans
KEGG pathway senb00984
Organism: Salmonella enterica subsp. enterica serovar Bovismorbificans (Prokaryotes > Bacteria > Enterobacteria > Salmonella)
Derived from the reference map by orthology, which does not show that the pathway is active here.
Class: Metabolism > Xenobiotics biodegradation and metabolism

Reactions:
* 3-[(3aS,4S,5R,7aS)-5-Hydroxy-7a-methyl-1-oxooctahydro-1H-inden-4-yl]-3-oxopropanoyl-CoA => Acetyl-CoA + (3aS,4S,5R,7aS)-5-Hydroxy-7a-methyl-1-oxooctahydro-1H-indene-4-carboxyl-CoA. 3-[(3aS,4S,5R,7aS)-5-Hydroxy-7a-methyl-1-oxooctahydro-1H-inden-4-yl]-3-oxopropanoyl-CoA + CoA <=> (3aS,4S,5R,7aS)-5-Hydroxy-7a-methyl-1-oxooctahydro-1H-indene-4-carboxyl-CoA + Acetyl-CoA (R13479, EC 2.3.1.16). Catalysed by acetyl-CoA acyltransferase: fadI (BN855_24750), fadA (BN855_40530).
* 9-Carboxy-6-methyl-3,7-dioxononanoyl-CoA => Acetyl-CoA + 7-Carboxy-4-methyl-5-oxoheptanoyl-CoA. 9-Carboxy-6-methyl-3,7-dioxononanoyl-CoA + CoA <=> 7-Carboxy-4-methyl-5-oxoheptanoyl-CoA + Acetyl-CoA (R13483, EC 2.3.1.16). Catalysed by acetyl-CoA acyltransferase: fadI, fadA.
* 3,24-Dioxocholest-4-en-26-oyl-CoA => Propanoyl-CoA + 3-Oxochol-4-en-24-oyl-CoA. 3,24-Dioxocholest-4-en-26-oyl-CoA + CoA <=> 3-Oxochol-4-en-24-oyl-CoA + Propanoyl-CoA (R13467, EC 2.3.1.16). Catalysed by acetyl-CoA acyltransferase: fadI, fadA.
* 3,22-Dioxochol-4-en-24-oyl-CoA => Acetyl-CoA + 3-Oxopregnene-20-carboxyl-CoA. 3,22-Dioxochol-4-en-24-oyl-CoA + CoA <=> 3-Oxopregnene-20-carboxyl-CoA + Acetyl-CoA (R13471, EC 2.3.1.16). Catalysed by acetyl-CoA acyltransferase: fadI, fadA.
